The Consensus Genome-Scale Metabolic Model of Yeast (hongzhonglu/digital_cell_course): Propanoate metabolism
Organism: Saccharomyces cerevisiae S288C
3 reactions and 2 genes.

1. 2-methylcitrate synthase (r_0028), EC 2.3.3.1
   H2O + oxaloacetate + propionyl-CoA → 2-methylcitrate + CoA + H+  (mitochondrion)
   Genes: CIT3
   Evidence: PMID 16332871

2. methylisocitrate lyase (r_0734), EC 4.1.3.30
   (2S,3R)-3-hydroxybutane-1,2,3-tricarboxylic acid → pyruvate + succinate  (mitochondrion)
   Genes: ICL2
   Evidence: PMID 16332871

3. methylglyoxal synthase (r_1936)
   dihydroxyacetone phosphate → methylglyoxal + phosphate  (cytoplasm)